A KEGG organism pathway
Organism: Corynebacterium ulcerans 210931 (Prokaryotes > Bacteria > Actinomycetota > Corynebacterium)
Genes are placed on KEGG's reference pathway by orthology. The organism may not use every step.

[Reactions]
  trans-3-Chloro-2-propene-1-ol => trans-3-Chloroallyl aldehyde. trans-3-Chloro-2-propene-1-ol + NAD+ <=> trans-3-Chloroallyl aldehyde + NADH + H+ (R05233, EC 1.1.1.1). Catalysed by alcohol dehydrogenase, propanol-preferring: adhA (Cul210931_2043).
  cis-3-Chloro-2-propene-1-ol => cis-3-Chloroallyl aldehyde. cis-3-Chloro-2-propene-1-ol + NAD+ <=> cis-3-Chloroallyl aldehyde + NADH + H+ (R05234, EC 1.1.1.1). Catalysed by alcohol dehydrogenase, propanol-preferring: adhA.

Name of this pathway: Chloroalkane and chloroalkene degradation - Corynebacterium ulcerans 210931
KEGG pathway cuq00625
Class: Metabolism > Xenobiotics biodegradation and metabolism
